Glycerolipid metabolism in an organism or community that the file does not name
Subsystem of allOutput (diCenzo-GC/S_meliloti_pSymA_swapping), a genome-scale metabolic model of an organism or community that the file does not name. It holds 5 reactions and 22 genes.
The model file names no subsystems; reactions are grouped by the subsystem or pathway that their identifiers have in BiGG, VMH, KEGG or MetaCyc, so a group may be only a fragment of its pathway.

- NAD + Glycerol <=> H+ + NADH + Glycerone in the cytosol. Glycerol:NAD+ oxidoreductase (EC 1.1.1.6), encoded by Annotated_BL225C.CDS.9511.
- ATP + Glycerone <=> ADP + Glycerone-phosphate in the cytosol. ATP:glycerone phosphotransferase (EC 2.7.1.29), encoded by Annotated_BL225C.CDS.13476 or (Annotated_BL225C.CDS.13076 or Annotated_BL225C.CDS.13074) or (Annotated_BL225C.CDS.13075 or Annotated_BL225C.CDS.13073).
- NAD + Glycerol <=> H+ + NADH + D-Glyceraldehyde in the cytosol. Glycerol:NAD+ oxidoreductase (EC 1.1.1.-, 1.1.1.1, 1.1.1.21), encoded by Annotated_BL225C.CDS.9167 or Annotated_BL225C.CDS.8883 or Annotated_BL225C.CDS.9655 or Annotated_BL225C.CDS.11286 or Annotated_BL225C.CDS.11716 or Annotated_BL225C.CDS.12997 or Annotated_BL225C.CDS.9406.
- H2O + NAD + D-Glyceraldehyde => 2 H+ + NADH + Glycerate in the cytosol. D-Glyceraldehyde:NAD+ oxidoreductase (EC 1.2.1.3), encoded by Annotated_BL225C.CDS.12587 or Annotated_BL225C.CDS.4108 or Annotated_BL225C.CDS.9310 or Annotated_BL225C.CDS.9168 or Annotated_BL225C.CDS.11514 or Annotated_BL225C.CDS.11056 or Annotated_BL225C.CDS.10618 or Annotated_BL225C.CDS.4109.
- ATP + Glycerol <=> ADP + Glycerol-3-phosphate in the cytosol. ATP:glycerol 3-phosphotransferase (EC 2.7.1.30), encoded by Annotated_BL225C.CDS.12268.